Glutathione metabolism in Rickettsia japonica
Subsystem of 35790.36 (emmamglass/Bacterial_Pathogens_GENRE_Database), a genome-scale metabolic model of Rickettsia japonica. It holds 3 reactions and 2 genes.
The model file names no subsystems; reactions are grouped by the subsystem or pathway that their identifiers have in BiGG, VMH, KEGG or MetaCyc, so a group may be only a fragment of its pathway.
The model names genes by KEGG entries, such as rhe:Rh054_01080. These are probably homologs, not this organism's own genes.

1. Cytosol Aminopeptidase (rxn31689_c), EC 3.4.11.1, 3.4.11.2, 3.4.11.23
   R-S-Cysteinylglycine + H2O ⇌ Glycine + R-S-Alanine  (cytosol)
   Genes: rhe:Rh054_01080

2. L-cysteinylglycine dipeptidase (rxn32991_c), EC 3.4.11.1, 3.4.11.2, 3.4.11.23
   Cys-Gly + H2O ⇌ L-Cysteine + Glycine  (cytosol)
   Genes: rhe:Rh054_01080

3. Isocitrate Dehydrogenase (Nadp+) (rxn33806_c), EC 1.1.1.42
   NADP + Isocitrate → NADPH + CO2 + 2-Oxoglutarate  (cytosol)
   Genes: rja:RJP_0282

Genes: rhe:Rh054_01080, rja:RJP_0282